One subsystem of output_orthofinder_from_HS (PaulineGHG/aucomana), a genome-scale metabolic model of an organism or community that the file does not name: 4 reactions and 7 genes.

- ATP + a 2,3,4-saturated fatty acid + CoA → a 2,3,4-saturated fatty acyl CoA + diphosphate + AMP in the cytosol. 2,3,4-saturated fatty acyl-CoA synthetase, encoded by ECIAI1_1874.
- a (2E)-2-enoyl-CoA + H2O → a 2,3,4-saturated (3S)-3-hydroxyacyl-CoA in the cytosol. enoyl-CoA hydratase, encoded by (ECIAI1_1394) or (ECIAI1_4039) or (ECIAI1_2418).
- a 2,3,4-saturated (3S)-3-hydroxyacyl-CoA + NAD+ → NADH + a 2,3,4-saturated 3-oxoacyl-CoA + H+ in the cytosol. fatty oxidation complex, alpha subunit FadJ, encoded by (ECIAI1_4039) or (ECIAI1_2418).
- CoA + a 2,3,4-saturated 3-oxoacyl-CoA → a 2,3,4-saturated fatty acyl CoA + acetyl-CoA in the cytosol. beta-ketoadipyl CoA thiolase, encoded by (ECIAI1_4038) or (ECIAI1_1397) or (ECIAI1_2419).

Subsystem: fatty acid beta-oxidation VI (peroxisome)